Pyrimidine metabolism in Lacticaseibacillus rhamnosus LRHMDP3
Subsystem of Lactobacillus rhamnosus LRHMDP3 (Tjmoutinho/Lactobacillus), a genome-scale metabolic model of Lacticaseibacillus rhamnosus LRHMDP3. It holds 45 reactions and 37 genes.
The model file names no subsystems; reactions are grouped by the subsystem or pathway that their identifiers have in BiGG, VMH, KEGG or MetaCyc, so a group may be only a fragment of its pathway.

1. ATP:CMP phosphotransferase, EC 2.7.4.14, 2.7.4.25
   ATP + CMP + H+ ⇌ ADP + CDP  (cytosol)
   Genes: 1203259_._4_._peg_._326

2. 2'-Deoxycytidine diphosphate:oxidized-thioredoxin 2'-oxidoreductase, EC 1.17.4.1
   CDP + trdrd → H2O + dCDP + trdox  (cytosol)
   Genes: 1203259_._4_._peg_._288 and 1203259_._4_._peg_._289 and 1203259_._4_._peg_._849

3. ATP:dCDP phosphotransferase, EC 2.7.4.6
   ATP + dCDP ⇌ ADP + dCTP  (cytosol)
   Genes: 1203259_._4_._peg_._859

4. dCTP aminohydrolase (dUMP-forming), EC 3.5.4.30
   2 H2O + dCTP ⇌ PPi + NH3 + H+ + dUMP  (cytosol)
   Genes: 1203259_._4_._peg_._242

5. ATP:deoxyuridine 5'-phosphotransferase, EC 2.7.1.21
   ATP + Deoxyuridine ⇌ ADP + H+ + dUMP  (cytosol)
   Genes: 1203259_._4_._peg_._552

6. ATP:dUMP phosphotransferase, EC 2.7.4.4, 2.7.4.9
   ATP + H+ + dUMP ⇌ ADP + dUDP  (cytosol)
   Genes: 1203259_._4_._peg_._131

7. ATP:dUDP phosphotransferase, EC 2.7.4.6
   ATP + dUDP ⇌ ADP + dUTP  (cytosol)
   Genes: 1203259_._4_._peg_._859

8. dUTP nucleotidohydrolase, EC 3.6.1.19, 3.6.1.23
   H2O + dUTP → PPi + 2 H+ + dUMP  (cytosol)
   Genes: 1203259_._4_._peg_._2716 or 1203259_._4_._peg_._1499

9. 5,10-Methylenetetrahydrofolate:dUMP C-methyltransferase, EC 2.1.1.45
   5-10-Methylenetetrahydrofolate + dUMP → dTMP + Dihydrofolate  (cytosol)
   Genes: 1203259_._4_._peg_._316

10. ATP:thymidine 5'-phosphotransferase, EC 2.7.1.21
   ATP + Thymidine ⇌ ADP + H+ + dTMP  (cytosol)
   Genes: 1203259_._4_._peg_._552

11. ATP:dTMP phosphotransferase, EC 2.7.4.12, 2.7.4.13, 2.7.4.9
   ATP + H+ + dTMP ⇌ ADP + dTDP  (cytosol)
   Genes: 1203259_._4_._peg_._2780

12. ATP:dTDP phosphotransferase, EC 2.7.4.6
   ATP + dTDP ⇌ ADP + TTP  (cytosol)
   Genes: 1203259_._4_._peg_._859

13. ATP:dCMP phosphotransferase, EC 2.7.4.14, 2.7.4.25
   ATP + H+ + dCMP ⇌ ADP + dCDP  (cytosol)
   Genes: 1203259_._4_._peg_._326

14. NADPH:oxidized-thioredoxin oxidoreductase, EC 1.6.4.5, 1.8.1.9
   NADPH + H+ + trdox ⇌ NADP + trdrd  (cytosol)
   Genes: 1203259_._4_._peg_._1448 or 1203259_._4_._peg_._2425

15. 2'-Deoxyuridine 5'-triphosphate:oxydized-thioredoxin 2'-oxidoreductase, EC 1.17.4.2
   CTP + trdrd → H2O + dCTP + trdox  (cytosol)
   Genes: 1203259_._4_._peg_._731

16. 2'-Deoxyuridine 5'-triphosphate:oxydized-thioredoxin 2'-oxidoreductase, EC 1.17.4.2
   UTP + trdrd → H2O + dUTP + trdox  (cytosol)
   Genes: 1203259_._4_._peg_._731

17. 2'-Deoxyuridine 5'-diphosphate:oxidized-thioredoxin 2'-oxidoreductase, EC 1.17.4.1
   UDP + trdrd → H2O + dUDP + trdox  (cytosol)
   Genes: 1203259_._4_._peg_._288 and 1203259_._4_._peg_._289 and 1203259_._4_._peg_._849

18. ATP:CDP phosphotransferase, EC 2.7.4.6
   ATP + CDP ⇌ ADP + CTP  (cytosol)
   Genes: 1203259_._4_._peg_._859

19. UTP:ammonia ligase(ADP-forming), EC 6.3.4.2
   ATP + NH3 + UTP ⇌ ADP + Phosphate + CTP + 2 H+  (cytosol)
   Genes: 1203259_._4_._peg_._1868 or 1203259_._4_._peg_._1104

20. dCMP aminohydrolase, EC 3.5.4.12
   H2O + H+ + dCMP → NH3 + dUMP  (cytosol)
   Genes: 1203259_._4_._peg_._276

21. (S)-Dihydroorotate amidohydrolase, EC 3.5.2.3
   H2O + S-Dihydroorotate ⇌ H+ + N-Carbamoyl-L-aspartate  (cytosol)
   Genes: 1203259_._4_._peg_._2706

22. ITP:cytidine 5'-phosphotransferase, EC 2.7.1.48
   ITP + Cytidine ⇌ CMP + H+ + IDP  (cytosol)
   Genes: 1203259_._4_._peg_._326

23. ITP:uridine 5'-phosphotransferase, EC 2.7.1.48
   ITP + Uridine ⇌ H+ + IDP + UMP  (cytosol)
   Genes: 1203259_._4_._peg_._91

24. GTP:uridine 5'-phosphotransferase, EC 2.7.1.48
   GTP + Uridine ⇌ GDP + H+ + UMP  (cytosol)
   Genes: 1203259_._4_._peg_._91

25. ATP:UMP phosphotransferase, EC 2.7.4.14, 2.7.4.22, 2.7.4.4
   ATP + H+ + UMP ⇌ ADP + UDP  (cytosol)
   Genes: 1203259_._4_._peg_._2364 or 1203259_._4_._peg_._131

26. ATP:uridine 5'-phosphotransferase, EC 2.7.1.48
   ATP + Uridine ⇌ ADP + H+ + UMP  (cytosol)
   Genes: 1203259_._4_._peg_._91

27. GTP:cytidine 5'-phosphotransferase, EC 2.7.1.-, 2.7.1.48
   GTP + Cytidine ⇌ GDP + CMP + H+  (cytosol)
   Genes: 1203259_._4_._peg_._91

28. 2',3'-Cyclic CMP 3'-nucleotidohydrolase, EC 3.1.4.16
   H2O + 2',3'-Cyclic CMP → H+ + 3'-CMP  (cytosol)
   Genes: 1203259_._4_._peg_._344

29. 2',3'-Cyclic UMP 3'-nucleotidohydrolase, EC 3.1.4.16
   H2O + 2',3'-Cyclic UMP → H+ + 3'-UMP  (cytosol)
   Genes: 1203259_._4_._peg_._344

30. hydrogen-carbonate:L-glutamine amido-ligase (ADP-forming, carbamate-phosphorylating), EC 6.3.5.5
   H2O + 2 ATP + L-Glutamine + H2CO3 → 2 ADP + Phosphate + L-Glutamate + 2 H+ + Carbamoylphosphate  (cytosol)
   Genes: 1203259_._4_._peg_._2704 and 1203259_._4_._peg_._2705

31. Carbamoyl-phosphate:L-aspartate carbamoyltransferase, EC 2.1.3.2
   L-Aspartate + Carbamoylphosphate → Phosphate + H+ + N-Carbamoyl-L-aspartate  (cytosol)
   Genes: 1203259_._4_._peg_._2707

32. ATP:cytidine 5'-phosphotransferase, EC 2.7.1.-, 2.7.1.213, 2.7.1.48
   ATP + Cytidine ⇌ ADP + CMP + H+  (cytosol)
   Genes: 1203259_._4_._peg_._91

33. Deoxycytidine aminohydrolase, EC 3.5.4.14, 3.5.4.5
   H2O + H+ + Deoxycytidine → NH3 + Deoxyuridine  (cytosol)
   Genes: 1203259_._4_._peg_._242 or 1203259_._4_._peg_._122

34. deoxyuridine:orthophosphate 2-deoxy-D-ribosyltransferase, EC 2.4.2.1, 2.4.2.23, 2.4.2.3
   Phosphate + Deoxyuridine ⇌ Uracil + deoxyribose-1-phosphate  (cytosol)
   Genes: 1203259_._4_._peg_._2296 or 1203259_._4_._peg_._1564

35. uracil hydro-lyase (adding D-ribose 5-phosphate;pseudouridine-5'-phosphate-forming), EC 3.2.-.-, 4.2.1.70
   Uracil + ribose-5-phosphate → H2O + Pseudouridine 5'-phosphate  (cytosol)
   Genes: 1203259_._4_._peg_._1516 and 1203259_._4_._peg_._2711 and 1203259_._4_._peg_._332

36. UMP:diphosphate phospho-alpha-D-ribosyltransferase, EC 2.4.2.9
   Uracil + PRPP → PPi + H+ + UMP  (cytosol)
   Genes: 1203259_._4_._peg_._2709 and 1203259_._4_._peg_._546

37. Uridine:phosphate alpha-D-ribosyltransferase, EC 2.4.2.2, 2.4.2.3
   Phosphate + Uridine ⇌ Uracil + Ribose 1-phosphate  (cytosol)
   Genes: 1203259_._4_._peg_._1564

38. Cytidine:orthophosphate alpha-D-ribosyltransferase, EC 2.4.2.2
   Phosphate + Cytidine ⇌ Cytosine + Ribose 1-phosphate  (cytosol)
   Genes: 1203259_._4_._peg_._1564

39. (S)-dihydroorotate:fumarate oxidoreductase, EC 1.3.3.1, 1.3.98.1
   O2 + S-Dihydroorotate → H2O2 + Orotate  (cytosol)
   Genes: 1203259_._4_._peg_._15

40. Orotidine-5'-phosphate:diphosphate phospho-alpha-D-ribosyl-transferase, EC 2.4.2.10
   PRPP + Orotate → PPi + H+ + Orotidylic acid  (cytosol)
   Genes: 1203259_._4_._peg_._2701 or 1203259_._4_._peg_._2897

41. orotidine-5'-phosphate carboxy-lyase (UMP-forming), EC 4.1.1.23
   H+ + Orotidylic acid → CO2 + UMP  (cytosol)
   Genes: 1203259_._4_._peg_._2702

42. Cytidine aminohydrolase, EC 3.5.4.5
   H2O + H+ + Cytidine → NH3 + Uridine  (cytosol)
   Genes: 1203259_._4_._peg_._242 or 1203259_._4_._peg_._122

43. ATP:UDP phosphotransferase, EC 2.7.4.6
   ATP + UDP ⇌ ADP + UTP  (cytosol)
   Genes: 1203259_._4_._peg_._859

44. UTP:L-glutamine amido-ligase (ADP-forming), EC 6.3.4.2
   H2O + ATP + L-Glutamine + UTP → ADP + Phosphate + L-Glutamate + CTP + 2 H+  (cytosol)
   Genes: 1203259_._4_._peg_._1868 or 1203259_._4_._peg_._1104

45. UTP:cytidine 5'-phosphotransferase, EC 2.7.1.48
   UTP + Cytidine ⇌ UDP + CMP + H+  (cytosol)
   Genes: 1203259_._4_._peg_._91